Tryptophan metabolism in Listeria monocytogenes serotype 1/2a str. 99-6370
Subsystem of 1196179.3 (emmamglass/PATHGENN), a genome-scale metabolic model of Listeria monocytogenes serotype 1/2a str. 99-6370. It holds 4 reactions and 7 genes.
The model file names no subsystems; reactions are grouped by the subsystem or pathway that their identifiers have in BiGG, VMH, KEGG or MetaCyc, so a group may be only a fragment of its pathway.
Gene identifiers with a prefix, such as daf:Desaf_0496, appear to be sequence matches in KEGG and can belong to other species.

1. Acetyl-CoA:aralkylamine N-acetyltransferase (rxn02084_c), EC 2.3.1.87
   Serotonin + Acetyl-CoA => N-Acetylserotonin + CoA + H+  (cytosol)
   Genes: daf:Desaf_0496

2. Indole Acetamide Hydrolase (rxn38702_c), EC 3.5.1.4
   Indole-3-acetamide + H2O => Indoleacetate + NH3  (cytosol)
   Genes: lmn:LM5578_0257 or lagg:B0E33_10030 or lmn:LM5578_0928 or fbt:D770_25305

3. Hydorogen-peroxide:hydrogen-peroxide oxidoreductase (rxn11962_c), EC 1.11.1.21, 1.11.1.6
   2 3-Hydroxyanthranilate + 4 O2 => 2 O2- + Cinnavalininate + 2 H2O2 + 2 H+  (cytosol)
   Genes: lmn:LM5578_0074 or rsa:RSal33209_0845

4. Indole:oxygen 2,3-oxidoreductase (decyclizing) (rxn01680_c), EC 1.13.11.17
   O2 + indol => 2-Formylaminobenzaldehyde  (cytosol)

Genes: daf:Desaf_0496, lmn:LM5578_0257, lagg:B0E33_10030, lmn:LM5578_0928, fbt:D770_25305, lmn:LM5578_0074, rsa:RSal33209_0845